methylgallate degradation in an organism or community that the file does not name
Subsystem of SGB_006 (petemeng/metagenomics-best-practices), a genome-scale metabolic model of an organism or community that the file does not name. It holds 7 reactions and 6 genes.

- Parapyruvate ⇌ 2 Pyruvate in the cytosol. 4-hydroxy-4-methyl-2-oxoglutarate pyruvate-lyase (pyruvate-forming) (EC 4.1.3.17), encoded by SGB_006__k141_14946_10 or SGB_006__k141_33522_3.
- 4-Carboxy-4-hydroxy-2-oxoadipate ⇌ Pyruvate + Oxaloacetate in the cytosol. 4-carboxy-4-hydroxy-2-oxoadipate oxaloacetate-lyase (pyruvate-forming) (EC 4.1.3.17), encoded by SGB_006__k141_14946_10 or SGB_006__k141_33522_3.
- 4-oxalcitromalate ⇌ Pyruvate + Oxaloacetate in the cytosol. 4-oxalcitromalate aldolase (EC 4.1.3.17), encoded by SGB_006__k141_14946_10 or SGB_006__k141_33522_3.
- (2R)-2-hydroxy-4-oxopentanedioate ⇌ Pyruvate + Glyoxalate in the cytosol. D-4-Hydroxy-2-oxoglutarate glyoxylate-lyase (EC 4.1.1.112), encoded by SGB_006__k141_14946_10 or SGB_006__k141_33522_3 or SGB_006__k141_41651_2 or SGB_006__k141_901_4.
- H+ + Oxaloacetate → CO2 + Pyruvate in the cytosol. oxaloacetate carboxy-lyase (pyruvate-forming) (EC 1.1.1.38), encoded by SGB_006__k141_12191_13 or SGB_006__k141_14946_10 or SGB_006__k141_33522_3 or SGB_006__k141_3894_7 or SGB_006__k141_41651_2 or SGB_006__k141_901_4.
- H+ + enol-Oxaloacetate → CO2 + Pyruvate in the cytosol. 2-Hydroxyethylenedicarboxylate carboxy-lyase (pyruvate-forming) (EC 4.1.1.112), encoded by SGB_006__k141_14946_10 or SGB_006__k141_33522_3 or SGB_006__k141_41651_2 or SGB_006__k141_901_4.
- H+ + Methyloxaloacetate → CO2 + 2-Oxobutyrate in the cytosol. methyloxaloacetate carboxy-lyase (2-oxobutanoate-forming) (EC 4.1.1.112), encoded by SGB_006__k141_14946_10 or SGB_006__k141_33522_3 or SGB_006__k141_41651_2 or SGB_006__k141_901_4.

Genes: SGB_006__k141_14946_10, SGB_006__k141_33522_3, SGB_006__k141_12191_13, SGB_006__k141_3894_7, SGB_006__k141_41651_2, SGB_006__k141_901_4